One subsystem of MGYG000314960.gff (ParkinsonLab/ChickenGIT_modeling), a genome-scale metabolic model of an organism or community that the file does not name: 3 reactions and 1 gene.

reaction | equation | compartment | EC | gene rule | PMID
3-oxoadipate:NAD+ oxidoreductase | H+ + NADH + Maleylacetate → NAD + 3-Oxoadipate | cytosol | 1.3.1.32 | MGYG000314960_4_14724_16154 | -
3-oxoadipate:NADP+ oxidoreductase | H+ + NADPH + Maleylacetate → NADP + 3-Oxoadipate | cytosol | 1.3.1.32 | MGYG000314960_4_14724_16154 | -
maleylacetate reductase | H+ + NADH + 5-Methylmaleylacetate → NAD + 2-Methyl-3-oxoadipate | cytosol | 1.3.1.32 | MGYG000314960_4_14724_16154 | -

Subsystem: gamma-resorcylate degradation I